The Consensus Genome-Scale Metabolic Model of Yeast (hongzhonglu/digital_cell_course): Sulfur metabolism
Organism: Saccharomyces cerevisiae S288C
13 reactions and 12 genes.

- hydrogen cyanide + thiosulfate <-> 2 H+ + sulphite + thiocyanate in the mitochondrion. thiosulfate:cyanide sulfurtranserase (EC 2.8.1.1, 2.8.1.-), encoded by TUM1 [YOR251C] or RDL1 [YOR285W] or RDL2 [YOR286W]. added after new annotation (PR #142) | MetaNetX ID curated (PR #220) | model.S(606,3687) curated (PR #222)
- H2O + NAD + hypotaurine -> H+ + NADH + taurine in the cytoplasm. hypotaurine:NAD+ oxidoreductase (EC 1.8.1.3), no gene assigned. added after the Biolog update (PR #149); rhea:17385;cysteamine S-phosphate_P Source
- FMNH2 + oxygen + 2-hydroxyethane-1-sulfonate -> FMN + glycolaldehyde + 2 H+ + H2O + sulphite in the cytoplasm. FMNH2-dependent alkanesulfonate monooxygenase (EC 1.14.14.5), no gene assigned. added after the Biolog update (PR #149); rhea:29715;2-hydroxyethane-1-sulfonate_S Source | model.S(601,3793) curated (PR #222)
- 4 H+ + 3 NADPH + sulphite -> 3 H2O + hydrogen sulfide + 3 NADP(+) in the cytoplasm. sulfite reductase (NADPH2) (EC 1.8.1.2), encoded by MET10 [YFR030W] and MET5 [YJR137C]. model.S(601,786) curated (PR #222)
- hydrogen sulfide + 2 oxygen -> H+ + sulphate in the cytoplasm. Hydrogen sulfide oxidation, no gene assigned. added after the Biolog update (PR #149); general sulfur metabolism_S Source
- ATP + H+ + sulphate -> 5'-adenylyl sulfate + diphosphate in the cytoplasm. sulfate adenylyltransferase (EC 2.7.7.4), encoded by MET3 [YJR010W]. PMID 197388.
- 5'-adenylyl sulfate + ATP -> 3'-phospho-5'-adenylyl sulfate + ADP + H+ in the cytoplasm. adenylyl-sulfate kinase (EC 2.7.1.25), encoded by MET14 [YKL001C]. PMID 1654509.
- 3'-phospho-5'-adenylyl sulfate + TRX1 -> adenosine 3',5'-bismonophosphate + H+ + sulphite + TRX1 disulphide in the cytoplasm. phosphoadenylyl-sulfate reductase (thioredoxin) (EC 1.8.4.8), encoded by (TRX2 [YGR209C] and MET16 [YPR167C]) or (TRX1 [YLR043C] and MET16 [YPR167C]). PMID 2203779. model.S(601,680) curated (PR #222)
- adenosine 3',5'-bismonophosphate + H2O -> AMP + phosphate in the cytoplasm. 3',5'-bisphosphate nucleotidase (EC 3.1.3.7), encoded by MET22 [YOL064C]. PMID 7809627.
- TRX1 + 3-mercaptopyruvate <-> hydrogen sulfide + pyruvate + TRX1 disulphide in the cytoplasm. 3-mercaptopyruvate sulfurtransferase (EC 2.8.1.2), encoded by TUM1 [YOR251C]. Sulfur volatiles curation (PR #296)
- ADP + H+ + sulphate -> 5'-adenylyl sulfate + phosphate in the cytoplasm. sulfate adenylyltransferase (ADP) (EC 2.7.7.5, 2.7.7.53), encoded by APA1 [YCL050C]. PMID 2556364.
- H2O + trithionate <-> sulphate + thiosulfate in the cytoplasm. trithionate thiosulfohydrolase (EC 3.12.1.1), no gene assigned. Sulfur volatiles curation (PR #296)
- 2-oxoglutarate + L-cysteine <-> L-glutamate + 3-mercaptopyruvate in the cytoplasm. L-cysteine:2-oxoglutarate aminotransferase (EC 2.6.1.1), no gene assigned. Sulfur volatiles curation (PR #296)

Genes: MET22, MET14, TRX2, MET16, TRX1, MET3, APA1, MET10, MET5, TUM1, RDL1, RDL2